One subsystem of Opt83333_1.gapfilled (migp11/consistency-analysis), a genome-scale metabolic model of an organism or community that the file does not name: 9 reactions and 7 genes.

1. 1-(5-Phospho-D-ribosyl)-ATP:pyrophosphate phosphoribosyl-transferase, EC 2.4.2.17
   ATP + PRPP -> PPi + Phosphoribosyl-ATP  (cytosol)
   Genes: peg.1994

2. Phosphoribosyl-ATP pyrophosphohydrolase, EC 3.6.1.31
   Phosphoribosyl-ATP + H2O -> PPi + Phosphoribosyl-AMP  (cytosol)
   Genes: peg.2001

3. 1-(5-phospho-D-ribosyl)-AMP 1,6-hydrolase, EC 3.5.4.19
   Phosphoribosyl-AMP + H2O -> phosphoribosylformiminoaicar-phosphate  (cytosol)
   Genes: peg.2001

4. Imidazole-glycerol-3-phosphate synthase, EC 2.4.2.-, 4.1.3.-, 4.3.2.10
   L-Glutamine + phosphoribulosylformimino-AICAR-phosphate -> H+ + AICAR + D-erythro-imidazol-glycerol-phosphate + DL-Glutaminic acid  (cytosol)
   Genes: peg.1998 and peg.2000

5. 5-Amino-2-oxopentanoate:2-oxoglutarate aminotransferase, EC 2.6.1.9
   imidazole acetol-phosphate + DL-Glutaminic acid -> L-histidinol-phosphate + 2-Oxoglutarate  (cytosol)
   Genes: peg.1996

6. L-Histidinol-phosphate phosphohydrolase, EC 3.1.3.15
   L-histidinol-phosphate + H2O -> L-Histidinol + Phosphate + H+  (cytosol)
   Genes: peg.1997

7. L-Histidinol:NAD+ oxidoreductase, EC 1.1.1.23
   L-Histidinol + NAD -> NADH + L-Histidinal + H+  (cytosol)
   Genes: peg.1995

8. L-Histidinal:NAD+ oxidoreductase, EC 1.1.1.23
   H2O + L-Histidinal + NAD -> NADH + L-Histidine + 2 H+  (cytosol)
   Genes: peg.1995

9. D-erythro-1-(Imidazol-4-yl)glycerol 3-phosphate hydro-lyase, EC 4.2.1.19
   D-erythro-imidazol-glycerol-phosphate -> H2O + imidazole acetol-phosphate  (cytosol)
   Genes: peg.1997

Subsystem: Histidine Biosynthesis